tunicamycin biosynthesis in an organism or community that the file does not name
Subsystem of ccme_p (ZOROLOLO/Chroococcidiopsis_GEM), a genome-scale metabolic model of an organism or community that the file does not name. It holds 30 reactions and 5 genes.

1. NAD+ phosphohydrolase, EC 3.6.1.23, 3.6.1.9
   H2O + NAD -> 2 H+ + AMP + Nicotinamide ribonucleotide  (cytosol)
   Genes: NZ_CP083761_1_1803 or NZ_CP083761_1_2041 or NZ_CP083761_1_5256

2. Nicotinamide ribonucleotide phosphohydrolase, EC 3.1.3.5
   H2O + Nicotinamide ribonucleotide -> Phosphate + N-Ribosylnicotinamide  (cytosol)
   Genes: NZ_CP083761_1_133 or NZ_CP083761_1_5037

3. FAD nucleotidohydrolase, EC 3.6.1.23, 3.6.1.9
   H2O + FAD -> 2 H+ + AMP + FMN  (cytosol)
   Genes: NZ_CP083761_1_2041 or NZ_CP083761_1_5256

4. Adenosine 5'-monophosphate phosphohydrolase, EC 3.1.3.5
   H2O + AMP -> Phosphate + Adenosine  (cytosol)
   Genes: NZ_CP083761_1_133 or NZ_CP083761_1_5037

5. UDP-glucose glucophosphohydrolase, EC 3.6.1.23, 3.6.1.9
   H2O + UDP-glucose -> 2 H+ + UMP + Glucose-1-phosphate  (cytosol)
   Genes: NZ_CP083761_1_2041 or NZ_CP083761_1_5256

6. Uridine 5'-monophosphate phosphohydrolase, EC 3.1.3.5
   H2O + UMP -> Phosphate + Uridine  (cytosol)
   Genes: NZ_CP083761_1_133 or NZ_CP083761_1_5037

7. GTP diphosphohydrolase (diphosphate-forming), EC 3.6.1.23, 3.6.1.9
   H2O + GTP -> PPi + 2 H+ + GMP  (cytosol)
   Genes: NZ_CP083761_1_2041 or NZ_CP083761_1_5256

8. Guanosine 5'-monophosphate phosphohydrolase, EC 3.1.3.5
   H2O + GMP -> Phosphate + Guanosine  (cytosol)
   Genes: NZ_CP083761_1_133 or NZ_CP083761_1_5037

9. 3'-phosphoadenylyl-sulfate sulfohydrolase, EC 3.6.1.23, 3.6.1.9
   H2O + 3-phosphoadenylylsulfate -> 2 H+ + Adenosine 3-5-bisphosphate + Sulfate  (cytosol)
   Genes: NZ_CP083761_1_2041 or NZ_CP083761_1_5256

10. Cytidine-5'-monophosphate phosphohydrolase, EC 3.1.3.5
   H2O + CMP -> Phosphate + Cytidine  (cytosol)
   Genes: NZ_CP083761_1_133 or NZ_CP083761_1_5037

11. Uridine triphosphate pyrophosphohydrolase, EC 3.6.1.23, 3.6.1.9
   H2O + UTP -> PPi + 2 H+ + UMP  (cytosol)
   Genes: NZ_CP083761_1_2041 or NZ_CP083761_1_5256

12. Inosine 5'-triphosphate pyrophosphohydrolase, EC 3.6.1.23, 3.6.1.9
   H2O + ITP -> PPi + 2 H+ + IMP  (cytosol)
   Genes: NZ_CP083761_1_2041 or NZ_CP083761_1_5256

13. Inosine 5'-monophosphate phosphohydrolase, EC 3.1.3.5
   H2O + IMP -> Phosphate + Inosine  (cytosol)
   Genes: NZ_CP083761_1_133 or NZ_CP083761_1_5037

14. Thymidylate 5'-phosphohydrolase, EC 3.1.3.5
   H2O + dTMP -> Phosphate + Thymidine  (cytosol)
   Genes: NZ_CP083761_1_133 or NZ_CP083761_1_5037

15. 2'-Deoxycytidine 5'-monophosphate phosphohydrolase, EC 3.1.3.5
   H2O + dCMP -> Phosphate + Deoxycytidine  (cytosol)
   Genes: NZ_CP083761_1_133 or NZ_CP083761_1_5037

16. 2'-Deoxyguanosine 5'-triphosphate diphosphohydrolase, EC 3.6.1.23, 3.6.1.9
   H2O + dGTP -> PPi + 2 H+ + dGMP  (cytosol)
   Genes: NZ_CP083761_1_2041 or NZ_CP083761_1_5256

17. 2'-Deoxyguanosine 5'-monophosphate phosphohydrolase, EC 3.1.3.5
   H2O + dGMP -> Phosphate + Deoxyguanosine  (cytosol)
   Genes: NZ_CP083761_1_133 or NZ_CP083761_1_5037

18. 2'-Deoxyadenosine 5'-monophosphate phosphohydrolase, EC 3.1.3.5
   H2O + dAMP -> Phosphate + Deoxyadenosine  (cytosol)
   Genes: NZ_CP083761_1_133 or NZ_CP083761_1_5037

19. dUTP nucleotidohydrolase, EC 3.6.1.23, 3.6.1.9
   H2O + dUTP -> PPi + 2 H+ + dUMP  (cytosol)
   Genes: NZ_CP083761_1_2041 or NZ_CP083761_1_5256

20. 2'-Deoxyuridine 5'-monophosphate phosphohydrolase, EC 3.1.3.5
   H2O + dUMP -> Phosphate + Deoxyuridine  (cytosol)
   Genes: NZ_CP083761_1_133 or NZ_CP083761_1_5037

21. XTP pyrophosphohydrolase, EC 3.6.1.23, 3.6.1.9
   H2O + XTP -> PPi + 2 H+ + XMP  (cytosol)
   Genes: NZ_CP083761_1_2041 or NZ_CP083761_1_5256

22. Xanthosine 5'-phosphate phosphohydrolase, EC 3.1.3.5
   H2O + XMP -> Phosphate + Xanthosine  (cytosol)
   Genes: NZ_CP083761_1_133 or NZ_CP083761_1_5037

23. Deamino-NAD+ nucleotidohydrolase, EC 3.6.1.23, 3.6.1.9
   H2O + Deamido-NAD -> 2 H+ + AMP + Nicotinate ribonucleotide  (cytosol)
   Genes: NZ_CP083761_1_1803 or NZ_CP083761_1_2041 or NZ_CP083761_1_5256

24. Nicotinate D-ribonucleotide phosphohydrolase, EC 3.1.3.5
   H2O + Nicotinate ribonucleotide -> Phosphate + Nicotinate D-ribonucleoside  (cytosol)
   Genes: NZ_CP083761_1_133 or NZ_CP083761_1_5037

25. Dephospho-CoA nucleotidohydrolase, EC 3.6.1.23, 3.6.1.9
   H2O + Dephospho-CoA -> 2 H+ + AMP + Phosphopantetheine  (cytosol)
   Genes: NZ_CP083761_1_2041 or NZ_CP083761_1_5256

26. 2'-Deoxyinosine-5'-triphosphate pyrophosphohydrolase, EC 3.6.1.23, 3.6.1.9
   H2O + dITP -> PPi + 2 H+ + dIMP  (cytosol)
   Genes: NZ_CP083761_1_2041 or NZ_CP083761_1_5256

27. 5'-nucleotidase (dIMP), EC 3.1.3.5
   H2O + dIMP -> Phosphate + Deoxyinosine  (cytosol)
   Genes: NZ_CP083761_1_133 or NZ_CP083761_1_5037

28. 5'-ribonucleotide phosphohydrolase, EC 3.1.3.5
   H2O + 5'-Ribonucleotide -> Phosphate + H+ + Ribonucleoside  (cytosol)
   Genes: NZ_CP083761_1_133 or NZ_CP083761_1_5037

29. Dinucleotide nucleotidohydrolase, EC 3.6.1.23, 3.6.1.9
   H2O + Dinucleotide -> 2 Mononucleotide  (cytosol)
   Genes: NZ_CP083761_1_2041 or NZ_CP083761_1_5256

30. inosine triphosphate pyrophosphatase, EC 3.6.1.23, 3.6.1.9
   H2O + 6-Thioinosine-5'-triphosphate -> PPi + H+ + 6-Thioinosine 5'-monophosphate  (cytosol)
   Genes: NZ_CP083761_1_2041 or NZ_CP083761_1_5256

Genes: NZ_CP083761_1_1803, NZ_CP083761_1_2041, NZ_CP083761_1_5256, NZ_CP083761_1_133, NZ_CP083761_1_5037